MetaCyc:assimilatory sulfate reduction II in an organism or community that the file does not name
Subsystem of Model Exported from COBRA Toolbox (emilpaulitz/PCM), a genome-scale metabolic model of an organism or community that the file does not name. It holds 7 reactions and 7 genes.

1. APS reductase (APSR_h_EXP_1), EC 1.8.4.9
   2 Glutathione + Adenosine 5-phosphosulfate + 1.40407 prot_G00063 -> Adenosine 5-monophosphate + 2 H+, proton + Sulfite + Glutathione disulfide  (chloroplast)
   Genes: ATJea_1G55070

2. ATP sulfurylase (ATPSL_h_EXP_1), EC 2.7.7.4
   Adenosine 5-triphosphate + H+, proton + Sulfate + 5.67206 prot_G00835 -> Diphosphate, Pyrophosphate + Adenosine 5-phosphosulfate  (chloroplast)
   Genes: ATJea_3G32070

3. APS reductase (APSR_h_EXP_2), EC 1.8.4.9
   2 Glutathione + Adenosine 5-phosphosulfate + 1.43201 prot_G01188 -> Adenosine 5-monophosphate + 2 H+, proton + Sulfite + Glutathione disulfide  (chloroplast)
   Genes: ATJea_4G14660

4. ATP sulfurylase (ATPSL_h_EXP_2), EC 2.7.7.4
   Adenosine 5-triphosphate + H+, proton + Sulfate + 5.7425 prot_G01045 -> Diphosphate, Pyrophosphate + Adenosine 5-phosphosulfate  (chloroplast)
   Genes: ATJea_4G21580

5. APS reductase (APSR_h_EXP_3), EC 1.8.4.9
   2 Glutathione + Adenosine 5-phosphosulfate + 1.40298 prot_G00976 -> Adenosine 5-monophosphate + 2 H+, proton + Sulfite + Glutathione disulfide  (chloroplast)
   Genes: ATJea_4G28850

6. ATP sulfurylase (ATPSL_h_EXP_3), EC 2.7.7.4
   Adenosine 5-triphosphate + H+, proton + Sulfate + 5.75342 prot_G01356 -> Diphosphate, Pyrophosphate + Adenosine 5-phosphosulfate  (chloroplast)
   Genes: ATJea_5G43120

7. SO3 reductase (SO3R_h), EC 1.8.7.1
   7 H+, proton + Sulfite + 6 Reduced ferredoxin + 1.84182 prot_G01521 -> 3 H2O, water + 6 Oxidized ferredoxin + Hydrosulfide  (chloroplast)
   Genes: ATJea_5G13480